One subsystem of Streptococcus pneumoniae D39 Genome-Scale Metabolic Model (khoa-yelo/StrPne), a genome-scale metabolic model of Streptococcus pneumoniae D39: 3 reactions and 3 genes.
The model file names no subsystems; reactions are grouped by the subsystem or pathway that their identifiers have in BiGG, VMH, KEGG or MetaCyc, so a group may be only a fragment of its pathway.

reaction | equation | compartment | EC | gene rule | PMID
pyrimidine-nucleoside phosphorylase | Cytosine + alpha-D-Ribose 1-phosphate → Cytidine + Phosphate | cytosol | 2.4.2.2 | SPD_0736 | -
UTP:cytidine 5'-phosphotransferase | UTP + Cytidine → UDP + CMP + H+ | cytosol | 2.7.1.48 | SPD_1068 | -
dCMP deaminase | dCMP + H+ + H2O → dUMP + Ammonium | cytosol | 3.5.4.12 | SPD_0648 | -

Genes: SPD_1068, SPD_0736, SPD_0648

Subsystem: Pyrimidine metabolism